One subsystem of B_fragilis_NCTC9343 (cumbof/muODE), a genome-scale metabolic model of an organism or community that the file does not name: 14 reactions and 4 genes.

1. Chorismate pyruvatemutase, EC 5.4.99.5
   Chorismate => Prephenate  (cytosol)
   Genes: NC_003228_3_3655
   KEGG R01715; MetaNetX MNXR96708

2. Prephenate:NAD+ oxidoreductase(decarboxylating), EC 1.3.1.12
   NAD + Prephenate => CO2 + NADH + p-hydroxyphenylpyruvate  (cytosol)
   Genes: NC_003228_3_3655
   KEGG R01728; MetaNetX MNXR103121

3. L-Tyrosine:2-oxoglutarate aminotransferase, EC 2.6.1.1, 2.6.1.57, 2.6.1.27
   2-Oxoglutarate + L-Tyrosine <=> L-Glutamate + p-hydroxyphenylpyruvate  (cytosol)
   Genes: NC_003228_3_1364 or NC_003228_3_3791 or NC_003228_3_518
   KEGG R00734; MetaNetX MNXR105000

4. L-Aspartate:2-oxoglutarate aminotransferase, EC 2.6.1.1, 2.6.1.57, 2.6.1.27
   2-Oxoglutarate + L-Aspartate <=> Oxaloacetate + L-Glutamate  (cytosol)
   Genes: NC_003228_3_1364 or NC_003228_3_3791 or NC_003228_3_518
   KEGG R00355; MetaNetX MNXR96079

5. L-Tryptophan:2-oxoglutarate aminotransferase, EC 2.6.1.1, 2.6.1.57, 2.6.1.27
   2-Oxoglutarate + L-Tryptophan <=> L-Glutamate + Indolepyruvate  (cytosol)
   Genes: NC_003228_3_1364 or NC_003228_3_3791 or NC_003228_3_518
   KEGG R00684; MetaNetX MNXR104947

6. L-Phenylalanine:2-oxoglutarate aminotransferase, EC 2.6.1.1, 2.6.1.57, 2.6.1.27
   2-Oxoglutarate + L-Phenylalanine <=> L-Glutamate + Phenylpyruvate  (cytosol)
   Genes: NC_003228_3_1364 or NC_003228_3_3791 or NC_003228_3_518
   MetaNetX MNXR102631

7. L-Cysteine:2-oxoglutarate aminotransferase, EC 2.6.1.1, 2.6.1.57, 2.6.1.27
   2-Oxoglutarate + L-Cysteine <=> L-Glutamate + Mercaptopyruvate  (cytosol)
   Genes: NC_003228_3_1364 or NC_003228_3_3791 or NC_003228_3_518
   KEGG R00895, R00896; MetaNetX MNXR96990

8. L-Cysteate:2-oxoglutarate aminotransferase, EC 2.6.1.1, 2.6.1.57, 2.6.1.27
   2-Oxoglutarate + L-Cysteate <=> L-Glutamate + 3-Sulfopyruvate  (cytosol)
   Genes: NC_003228_3_1364 or NC_003228_3_3791 or NC_003228_3_518
   KEGG R02433; MetaNetX MNXR95161

9. 3-Sulfino-L-alanine:2-oxoglutarate aminotransferase, EC 2.6.1.1, 2.6.1.57, 2.6.1.27
   2-Oxoglutarate + 3-Sulfinoalanine <=> L-Glutamate + 3-Sulfinopyruvate  (cytosol)
   Genes: NC_003228_3_1364 or NC_003228_3_3791 or NC_003228_3_518
   KEGG R02619; MetaNetX MNXR107620

10. 5-Hydroxy-L-tryptophan:2-oxoglutarate aminotransferase, EC 2.6.1.1, 2.6.1.57, 2.6.1.27
   2-Oxoglutarate + 5-Hydroxy-L-tryptophan <=> L-Glutamate + 5-Hydroxyindolepyruvate  (cytosol)
   Genes: NC_003228_3_1364 or NC_003228_3_3791 or NC_003228_3_518
   MetaNetX MNXR107675

11. 2-keto-4-methylthiobutyrate transamination, EC 2.6.1.1, 2.6.1.57, 2.6.1.27
   L-Glutamate + 4-methylthio 2-oxobutyrate <=> L-Methionine + 2-Oxoglutarate  (cytosol)
   Genes: NC_003228_3_1364 or NC_003228_3_3791 or NC_003228_3_518
   KEGG R07396; MetaNetX MNXR95923

12. L-erythro-4-Hydroxyglutamate:2-oxoglutarate aminotransferase, EC 2.6.1.1, 2.6.1.57, 2.6.1.27
   2-Oxoglutarate + (2S,4R)-2-amino-4-hydroxypentanedioate <=> L-Glutamate + (2R)-2-hydroxy-4-oxopentanedioate  (cytosol)
   Genes: NC_003228_3_1364 or NC_003228_3_3791 or NC_003228_3_518

13. methionine aminotransferase, EC 2.6.1.1, 2.6.1.57, 2.6.1.5, 2.6.1.27
   L-Tyrosine + 4-methylthio 2-oxobutyrate <=> L-Methionine + p-hydroxyphenylpyruvate  (cytosol)
   Genes: NC_003228_3_1364 or NC_003228_3_3791 or NC_003228_3_518

14. L-arogenate:2-oxoglutarate aminotransferase, EC 2.6.1.1, 2.6.1.57, 2.6.1.27
   Oxaloacetate + Pretyrosine <=> L-Aspartate + Prephenate  (cytosol)
   Genes: NC_003228_3_1364 or NC_003228_3_3791 or NC_003228_3_518
   KEGG R01731; MetaNetX MNXR107146

Genes: NC_003228_3_1364, NC_003228_3_3791, NC_003228_3_518, NC_003228_3_3655

Subsystem: L-tyrosine biosynthesis I